i antigen and I antigen biosynthesis in Ectocarpus
Subsystem of phaeogem Ectocarpus sp3 FEMALE, a genome-scale metabolic model of Ectocarpus. It holds 3 reactions and 1 gene.

1. GalT
   UDP-α-D-galactose + an N-acetyl-β-D-glucosaminyl-R => a type 2 histo-blood group antigen precursor disaccharide + H+ + UDP  (cytosol)
   Genes: Ecto_sp3_F_contig29102_8625_1

2. RXN-15276
   UDP-α-D-galactose + an N-acetyl-β-D-glucosaminyl-(1,3)-β-D-galactosyl-(1,4)-N-acetyl-β-D-glucosaminyl-R => an i antigen + H+ + UDP  (cytosol)
   Genes: Ecto_sp3_F_contig29102_8625_1

3. RXN-15278
   UDP-α-D-galactose + a β-D-Gal-(1→4)-β-D-GlcNAc-(1→3)-[β-D-GlcNAc-(1→6)]-β-D-Gal-(1→4)-β-D-GlcNAc-R => an I antigen + H+ + UDP  (cytosol)
   Genes: Ecto_sp3_F_contig29102_8625_1